One subsystem of SRR9220123.asm1 (Gibbons-Lab/2021_microbiome_course_data), a genome-scale metabolic model of an organism or community that the file does not name: 3 reactions and 9 genes.
The model file names no subsystems; reactions are grouped by the subsystem or pathway that their identifiers have in BiGG, VMH, KEGG or MetaCyc, so a group may be only a fragment of its pathway.

1. Potassium transport out via proton antiport
   H+ [extracellular space] + Potassium [cytosol] → H+ [cytosol] + Potassium [extracellular space]
   Genes: k141_195_99

2. Nitrite transport, extracellular
   Nitrite [cytosol] ⇌ Nitrite [extracellular space]
   Genes: k141_195_132 or k141_205_30 or k141_42_87 or k141_47_60

3. Cation Diffusion Facilitator (Cdf) Tcdb:2.A.4.2.3
   Zinc [extracellular space] → Zinc [cytosol]
   Genes: k141_0_63 or k141_112_11 or k141_27_6 or k141_74_48

Genes: k141_195_99, k141_195_132, k141_205_30, k141_42_87, k141_47_60, k141_0_63, k141_112_11, k141_27_6, k141_74_48

Subsystem: Channel-type facilitator